446.995 (emmamglass/PATHGENN): Aminobenzoate degradation
Organism: Legionella pneumophila
7 reactions and 10 genes.
The model file names no subsystems; reactions are grouped by the subsystem or pathway that their identifiers have in BiGG, VMH, KEGG or MetaCyc, so a group may be only a fragment of its pathway.
Gene identifiers with a prefix, such as vei:Veis_0353, appear to be sequence matches in KEGG and can belong to other species.

- Benzamide + H2O → Benzoate + NH3 in the cytosol. Acylamide aminohydrolase (EC 3.5.1.4), encoded by vei:Veis_0353 or lpf:lpl2277 or lagg:B0E33_10030 or lpf:lpl2764.
- Cyanobenzene + 2 H2O ⇌ NH3 + Benzoate in the cytosol. Nitrile aminohydrolase (EC 3.5.5.1), encoded by dar:Daro_3329.
- Benzoyl phosphate + H2O → Phosphate + H+ + Benzoate in the cytosol. Benzoyl phosphate phosphohydrolase (EC 3.6.1.7), encoded by lpf:lpl1848 or pecq:AD017_30410.
- 4-Hydroxybenzoate + H+ → Phenol + CO2 in the cytosol. 4-Hydroxybenzoate Carboxy-Lyase (Phenol-Forming) (EC 4.1.1.61), encoded by lpn:lpg2883.
- 4-Hydroxybenzoylformate + H+ → p-Hydroxybenzaldehyde + CO2 in the cytosol. 4-Hydroxybenzoylformate carboxy-lyase (EC 4.1.1.7), encoded by lpn:lpg0233.
- Benzoylformate + H+ → Benzaldehyde + CO2 in the cytosol. Benzoylformate Carboxy-Lyase (Benzaldehyde-Forming) (EC 4.1.1.7), encoded by lpn:lpg0233.
- 4-Hydroxy-5-methoxy-1,3-benzenedicarboxylate + H+ → Vanillate + CO2 in the cytosol. 5-carboxyvanillate 5-carboxy-lyase (vanillate-forming), encoded by syn:slr0619.